Glycine and Serine Metabolism in an organism or community that the file does not name
Subsystem of SRR9220300.asm1 (Gibbons-Lab/2021_microbiome_course_data), a genome-scale metabolic model of an organism or community that the file does not name. It holds 10 reactions and 15 genes.
The model file names no subsystems; reactions are grouped by the subsystem or pathway that their identifiers have in BiGG, VMH, KEGG or MetaCyc, so a group may be only a fragment of its pathway.

reaction | equation | compartment | EC | gene rule | PMID
(S)-alpha-hydroxyglutarate dehydrogenase | (S)-2-Hydroxyglutarate + NAD+ <=> 2-Oxoglutarate + H+ + NADH | cytosol | 1.1.1.272, 1.1.1.399 | k141_27_71 or k141_54_22 | -
Glycerate kinase | ATP + (R)-Glycerate => D-Glycerate 2-phosphate + ADP + H+ | cytosol | 2.7.1.165, 2.7.1.31 | k141_57_126 | -
Homoserine dehydrogenase  NADH   irreversible | L-Aspartate 4-semialdehyde + H+ + NADH => L-Homoserine + NAD+ | cytosol | 1.1.1.3 | k141_49_33 | -
Phosphoglycerate dehydrogenase | 3-Phospho-D-glycerate + NAD+ => 3-Phosphohydroxypyruvate + H+ + NADH | cytosol | 1.1.1.95 | k141_15_2 or k141_41_9 or k141_54_22 or (k141_41_9 and k141_54_22) | -
Phosphoserine transaminase | 3-Phosphohydroxypyruvate + L-Glutamate => 2-Oxoglutarate + O-Phospho-L-serine | cytosol | 2.6.1.52 | k141_22_79 | -
Phosphoserine phosphatase (L-serine) | H2O + O-Phospho-L-serine => Phosphate + L-Serine | cytosol | 3.1.3.3 | k141_27_60 or k141_63_42 or (k141_27_60 and k141_32_16) | -
Glycine hydroxymethyltransferase, reversible | L-Serine + 5,6,7,8-Tetrahydrofolate <=> Glycine + H2O + 5,10-Methylenetetrahydrofolate | cytosol | 2.1.2.1 | k141_73_37 | -
L-serine deaminase | L-Serine => Ammonium + Pyruvate | cytosol | 4.3.1.15, 4.3.1.17, 4.3.1.19 | k141_14_22 or k141_73_22 | -
D-serine deaminase | D-Serine => Ammonium + Pyruvate | cytosol | 4.3.1.18 | k141_73_22 | -
L-threonine dehydrogenase | NAD+ + L-Threonine => L-2-Amino-3-oxobutanoate + H+ + NADH | cytosol | 1.1.1.103 | k141_22_94 or k141_61_2 | -